A KEGG organism pathway
Organism: Rickettsia canadensis McKiel (Prokaryotes > Bacteria > Alphaproteobacteria > Rickettsia)
Derived from the reference map by orthology, which does not show that the pathway is active here.

Reaction sequence 1 (genes listed for only part of it):
Step 1: Tetrahydrofolate <=> 5,10-Methylenetetrahydrofolate. 5,10-Methylenetetrahydrofolate + Glycine + H2O <=> Tetrahydrofolate + L-Serine (R00945, EC 2.1.2.1). Catalysed by glycine hydroxymethyltransferase: A1E_04775.
Step 2: 5,10-Methylenetetrahydrofolate <=> 5,10-Methenyltetrahydrofolate. 5,10-Methylenetetrahydrofolate + NADP+ <=> 5,10-Methenyltetrahydrofolate + NADPH (R01220, EC 1.5.1.5). Catalysed by methylenetetrahydrofolate dehydrogenase (NADP+) / methenyltetrahydrofolate cyclohydrolase: A1E_02990.
Step 3: 5,10-Methenyltetrahydrofolate <=> 10-Formyltetrahydrofolate. 5,10-Methenyltetrahydrofolate + H2O <=> 10-Formyltetrahydrofolate + H+ (R01655, EC 3.5.4.9). Catalysed by methylenetetrahydrofolate dehydrogenase (NADP+) / methenyltetrahydrofolate cyclohydrolase: A1E_02990.
Step 4: 10-Formyltetrahydrofolate <=> Tetrahydrofolate. Reaction R00943. No gene is listed for this step.

Further reactions:
  5,10-Methylenetetrahydrofolate <=> Tetrahydrofolate. 5,10-Methylenetetrahydrofolate + dUMP + NADPH + H+ <=> Tetrahydrofolate + dTMP + NADP+ (R06613, EC 2.1.1.148). Catalysed by thymidylate synthase (FAD): A1E_04060.
  Folinic acid => 5,10-Methenyltetrahydrofolate. ATP + Folinic acid + H+ <=> ADP + Orthophosphate + 5,10-Methenyltetrahydrofolate (R02301, EC 6.3.3.2). Catalysed by 5-formyltetrahydrofolate cyclo-ligase: hemC (A1E_02485).

Other genes on the map:
  A1E_02490: dihydrolipoamide dehydrogenase [K00382; EC 1.8.1.4]
  A1E_05125: dihydrolipoamide dehydrogenase [K00382; EC 1.8.1.4]

Name of this pathway: One carbon pool by folate - Rickettsia canadensis McKiel
KEGG pathway rcm00670
Class: Metabolism > Metabolism of cofactors and vitamins
